Lipopolysaccharide biosynthesis in Fusobacterium necrophorum D12
Subsystem of AGORA2 Fusobacterium necrophorum D12, a genome-scale metabolic model of Fusobacterium necrophorum D12, version 2.01. It holds 30 reactions and 22 genes.

1. 3-deoxy-D-manno-octulosonic-acid 8-phosphate synthease, reversible (KDOPSr), EC 2.5.1.55
   D-Arabinose 5-phosphate + H2O + Phosphoenolpyruvate ⇌ 3-Deoxy-D-manno-octulosonate 8-phosphate + phosphate  (cytosol)
   Genes: 556263.3.peg.1612
   MetaNetX MNXR3176

2. 3-deoxy-manno-octulosonate-8-phosphatase (KDOPP), EC 3.1.3.45
   H2O + 3-Deoxy-D-manno-octulosonate 8-phosphate → 3-Deoxy-D-manno-2-octulosonate + phosphate  (cytosol)
   Genes: 556263.3.peg.1694
   MetaNetX MNXR3175

3. 3-deoxy-manno-octulosonate cytidylyltransferase (KDOCT2), EC 2.7.7.38
   CTP + 3-Deoxy-D-manno-2-octulosonate → CMP-3-deoxy-D-manno-octulosonate + Diphosphate  (cytosol)
   Genes: 556263.3.peg.775
   MetaNetX MNXR69298

4. 3-deoxy-D-manno-octulosonic acid transferase (CDOSKT), EC 2.4.99.13
   CMP-3-deoxy-D-manno-octulosonate + KDO-lipid IV(A) ⇌ CMP + H+ + KDO(2)-lipid IV(A)  (cytosol)
   Genes: 556263.3.peg.1140 and 556263.3.peg.1141
   MetaNetX MNXR3620

5. Endotoxin Synthesis (lauroyl transferase) (EDTXS1), EC 2.3.1.-
   Dodecanoyl-ACP (n-C12:0ACP) + KDO(2)-lipid IV(A) → acyl carrier protein + KDO(2)-lipid IV(A) with laurate  (cytosol)
   Genes: 556263.3.peg.1916
   MetaNetX MNXR37169

6. Endotoxin Synthesis (myristoyl transferase) (EDTXS2), EC 2.3.1.-
   KDO(2)-lipid IV(A) with laurate + Myristoyl-ACP (n-C14:0ACP) → acyl carrier protein + KDO(2)-lipid (A)  (cytosol)
   MetaNetX MNXR26675

7. heptosyltransferase I (LPS core synthesis) (HEPT1), EC 2.4.1.-
   ADP-L-glycero-D-manno-heptose + KDO(2)-lipid (A) → ADP + H+ + heptosyl-kdo2-lipidA  (cytosol)
   MetaNetX MNXR2941

8. heptosyltransferase II (LPS core synthesis) (HEPT2), EC 2.4.1.-
   ADP-L-glycero-D-manno-heptose + heptosyl-kdo2-lipidA → ADP + H+ + heptosyl-heptosyl-kdo2-lipidA  (cytosol)
   Genes: 556263.3.peg.403 and 556263.3.peg.404 and 556263.3.peg.406
   MetaNetX MNXR2942

9. LPS heptose kinase I (LPS core synthesis) (HEPK1), EC 2.7.1.166
   ATP + heptosyl-heptosyl-kdo2-lipidA → ADP + H+ + phospho-heptosyl-heptosyl-kdo2-lipidA  (cytosol)
   MetaNetX MNXR69227

10. heptosyltransferase III (LPS core synthesis) (HEPT3), EC 2.4.1.-
   ADP-L-glycero-D-manno-heptose + phospho-heptosyl-heptosyl-kdo2-lipidA → ADP + H+ + heptosyl-phospho-heptosyl-heptosyl-kdo2-lipidA  (cytosol)
   MetaNetX MNXR83108

11. LPS heptose kinase II (LPS core synthesis) (HEPK2), EC 2.7.1.167
   ATP + heptosyl-phospho-heptosyl-heptosyl-kdo2-lipidA → ADP + H+ + phospho-heptosyl-phospho-heptosyl-heptosyl-kdo2-lipidA  (cytosol)
   Genes: 556263.3.peg.193 or 556263.3.peg.405
   MetaNetX MNXR69228

12. 3-deoxy-D-manno-octulosonic acid transferase III (LPS core biosynthesis) (MOAT3C), EC 2.4.99.12
   CMP-3-deoxy-D-manno-octulosonate + phospho-heptosyl-phospho-heptosyl-heptosyl-kdo2-lipidA → CMP + H+ + kdo-phospho-heptosyl-phospho-heptosyl-heptosyl-kdo2-lipidA  (cytosol)
   MetaNetX MNXR69478

13. rhamnosyltransferase I (LPS core biosynthesis) (RHAT1), EC 2.4.1.-
   dTDP-L-rhamnose + kdo-phospho-heptosyl-phospho-heptosyl-heptosyl-kdo2-lipidA → dTDP + H+ + inner core oligosaccharide lipid A (E coli)  (cytosol)
   MetaNetX MNXR94267

14. glucosyltransferase I (LPS core synthesis) (GLCTR1), EC 2.4.1.-
   inner core oligosaccharide lipid A (E coli) + UDPglucose → glucosyl-inner core oligosaccharide lipid A + H+ + UDP  (cytosol)
   MetaNetX MNXR94192

15. galactosyltransferase I (LPS core synthesis) (GALT1), EC 2.4.1.-
   glucosyl-inner core oligosaccharide lipid A + UDPglucose → galactosyl-glucosyl-inner core oligosaccharide lipid A + H+ + UDP  (cytosol)
   MetaNetX MNXR69104

16. glucosyltransferase II (LPS core synthesis) (GLCTR2), EC 2.4.1.-
   galactosyl-glucosyl-inner core oligosaccharide lipid A + UDPglucose → glucosyl-galactosyl-glucosyl-inner core oligosaccharide lipid A + H+ + UDP  (cytosol)
   MetaNetX MNXR69158

17. glucosyltransferase III (LPS core synthesis) (GLCTR3), EC 2.4.1.-
   glucosyl-galactosyl-glucosyl-inner core oligosaccharide lipid A + UDPglucose → glucosyl-glucosyl-galactosyl-glucosyl-inner core oligosaccharide lipid A + H+ + UDP  (cytosol)
   MetaNetX MNXR69159

18. heptosyltransferase IV (LPS core synthesis) (HEPT4), EC 2.4.1.56
   ADP-L-glycero-D-manno-heptose + glucosyl-glucosyl-galactosyl-glucosyl-inner core oligosaccharide lipid A → ADP + core oligosaccharide lipid A + H+  (cytosol)
   MetaNetX MNXR83109

19. 3-deoxy-D-manno-octulosonic acid transferase (MOAT), EC 2.4.99.12
   CMP-3-deoxy-D-manno-octulosonate + 2,3,23-Tetrakis(beta-hydroxymyristoyl)-D-glucosaminyl-1,6-beta-D-glucosamine 1,4-bisphosphate → CMP + H+ + KDO-lipid IV(A)  (cytosol)
   Genes: 556263.3.peg.1140 and 556263.3.peg.1141
   MetaNetX MNXR3619

20. sedoheptulose 7-phosphate isomerase (reversible) (S7PIr), EC 5.3.1.-
   Sedoheptulose 7-phosphate ⇌ D-Glycero-D-manno-heptose 7-phosphate  (cytosol)
   Genes: 556263.3.peg.1590
   MetaNetX MNXR19002

21. D-glycero-D-manno-heptose 7-phosphate kinase (GMHEPK), EC 2.7.1.167, 2.7.7.70
   ATP + D-Glycero-D-manno-heptose 7-phosphate → ADP + D-Glycero-D-manno-heptose 1,7-bisphosphate + H+  (cytosol)
   Genes: 556263.3.peg.1517 or 556263.3.peg.618
   MetaNetX MNXR58824

22. D-glycero-D-manno-heptose 1,7-bisphosphate phosphatase (GMHEPPA), EC 3.1.3.82, 3.1.3.83
   D-Glycero-D-manno-heptose 1,7-bisphosphate + H2O → D-Glycero-D-manno-heptose 1-phosphate + phosphate  (cytosol)
   Genes: 556263.3.peg.416
   MetaNetX MNXR2786

23. D-glycero-D-manno-hepose 1-phosphate adenyltransferase (GMHEPAT), EC 2.7.1.167, 2.7.7.70
   ATP + D-Glycero-D-manno-heptose 1-phosphate + H+ → ADP-D-glycero-D-manno-heptose + Diphosphate  (cytosol)
   Genes: 556263.3.peg.1517 or 556263.3.peg.618
   MetaNetX MNXR74523

24. ADP-D-glycero-D-manno-heptose epimerase (AGMHE), EC 5.1.3.20
   ADP-D-glycero-D-manno-heptose → ADP-L-glycero-D-manno-heptose  (cytosol)
   Genes: 556263.3.peg.828
   MetaNetX MNXR74422

25. dTDP-4-dehydrorhamnose reductase, reversible (TDPDRRr), EC 1.1.1.133
   dTDP-4-dehydro-6-deoxy-L-mannose(2-) + H+ + NADPH ⇌ dTDP-L-rhamnose + NADP+  (cytosol)
   Genes: 556263.3.peg.202
   MetaNetX MNXR69950

26. UDP-3-O-acetylglucosamine deacetylase (UHGADA), EC 3.5.1.108
   H2O + UDP-3-O-(3-hydroxytetradecanoyl)-N-acetylglucosamine → Acetate + UDP-3-O-(3-hydroxytetradecanoyl)-D-glucosamine  (cytosol)
   Genes: 556263.3.peg.1418
   MetaNetX MNXR56025

27. UDP-3-O-(3-hydroxymyristoyl)glucosamine acyltransferase (U23GAAT), EC 2.3.1.191
   (R)-3-Hydroxytetradecanoyl-[acyl-carrier protein] + UDP-3-O-(3-hydroxytetradecanoyl)-D-glucosamine → acyl carrier protein + H+ + UDP-2,3-bis(3-hydroxytetradecanoyl)glucosamine  (cytosol)
   Genes: 556263.3.peg.1373
   MetaNetX MNXR38093

28. Lipid A disaccaride synthase (LPADSS), EC 2.4.1.182
   2,3-Bis(3-hydroxytetradecanoyl)-beta-D-glucosaminyl 1-phosphate + UDP-2,3-bis(3-hydroxytetradecanoyl)glucosamine → H+ + Lipid A Disaccharide + UDP  (cytosol)
   Genes: 556263.3.peg.1422 and 556263.3.peg.1423
   MetaNetX MNXR55674

29. Tetraacyldisaccharide 4kinase (TDSK), EC 2.7.1.130
   ATP + Lipid A Disaccharide → ADP + H+ + 2,3,23-Tetrakis(beta-hydroxymyristoyl)-D-glucosaminyl-1,6-beta-D-glucosamine 1,4-bisphosphate  (cytosol)
   Genes: 556263.3.peg.145
   MetaNetX MNXR5010

30. UDP-sugar hydrolase (USHD), EC 3.6.1.45
   H2O + UDP-2,3-bis(3-hydroxytetradecanoyl)glucosamine → 2 H+ + 2,3-Bis(3-hydroxytetradecanoyl)-beta-D-glucosaminyl 1-phosphate + UMP  (cytosol)
   MetaNetX MNXR5314